One subsystem of C_symbiosum (DriesClose/Validation-PaRMMoSaHN), a genome-scale metabolic model of an organism or community that the file does not name: 6 reactions and 4 genes.

1. diphosphate phosphohydrolase, EC 3.6.1.1
   H2O + PPi → 2 Phosphate + H+  (cytosol)
   Genes: NOEMGP_13195
   KEGG R00004; MetaNetX MNXR100808

2. Triphosphate phosphohydrolase, EC 3.6.1.1
   H2O + Triphosphate → PPi + Phosphate + H+  (cytosol)
   Genes: NOEMGP_13195
   KEGG R00138; MetaNetX MNXR103069

3. AMP:diphosphate phospho-D-ribosyltransferase, EC 2.4.2.7
   PRPP + Adenine → PPi + H+ + AMP  (cytosol)
   Genes: NOEMGP_12715 or NOEMGP_18000
   KEGG R00190; MetaNetX MNXR95482

4. GMP:diphosphate 5-phospho-alpha-D-ribosyltransferase, EC 2.4.2.22
   PRPP + Guanine → PPi + H+ + GMP  (cytosol)
   Genes: NOEMGP_08890 or NOEMGP_12715 or NOEMGP_18000
   KEGG R01229; MetaNetX MNXR100409

5. 1-(5'-Phosphoribosyl)-5-amino-4-imidazolecarboxamide:pyrophosphate phosphoribosyltransferase, EC 2.4.2.7
   PRPP + 5-Amino-4-imidazolecarboxyamide → PPi + H+ + AICAR  (cytosol)
   Genes: NOEMGP_18000
   KEGG R04378; MetaNetX MNXR95483

6. adenine phosphoribosyltransferase, EC 2.4.2.7
   PPi + H+ + AICAR ⇌ PRPP + C04051  (cytosol)
   Genes: NOEMGP_18000
   KEGG R04378; MetaNetX MNXR95483

Genes: NOEMGP_13195, NOEMGP_12715, NOEMGP_18000, NOEMGP_08890

Subsystem: (aminomethyl)phosphonate degradation